242230.3 (emmamglass/ProbioticsAndWomensHealth): Phenylalanine, tyrosine and tryptophan biosynthesis
Organism: Eggerthella sinensis
17 reactions and 18 genes.
The model file names no subsystems; reactions are grouped by the subsystem or pathway that their identifiers have in BiGG, VMH, KEGG or MetaCyc, so a group may be only a fragment of its pathway.
The model names genes by KEGG entries, such as eyy:EGYY_24640. These are probably homologs, not this organism's own genes.

- H2O + Phosphoenolpyruvate + D-Erythrose4-phosphate -> DAHP + Phosphate in the cytosol. Dahpsyn-Rxn.N (EC 2.5.1.54, 4.1.2.15), encoded by eyy:EGYY_24640.
- DAHP -> Phosphate + 5-Dehydroquinate in the cytosol. 3-Dehydroquinate-Synthase-Rxn.D (EC 4.2.3.4), encoded by ele:Elen_2548.
- Quinate + NADP <-> 5-Dehydroquinate + NADPH + H+ in the cytosol. L-quinate:NADP+ 3-oxidoreductase (EC 1.1.1.282), encoded by ele:Elen_2551.
- Quinate + NAD <-> 5-Dehydroquinate + NADH + H+ in the cytosol. L-Quinate:Nad+ 3-Oxidoreductase (EC 1.1.1.24, 1.1.1.282), encoded by ele:Elen_2551.
- Shikimate + ATP <-> 3-phosphoshikimate + ADP + H+ in the cytosol. ATP:shikimate 3-phosphotransferase (EC 2.7.1.71), encoded by ele:Elen_2549 or ele:Elen_0096.
- Phosphoenolpyruvate + 3-phosphoshikimate -> Phosphate + 5-O--1-Carboxyvinyl-3-phosphoshikimate in the cytosol. 3-Phosphoshikimate 1-Carboxyvinyltransferase (EC 2.5.1.19), encoded by ele:Elen_1332.
- 5-O--1-Carboxyvinyl-3-phosphoshikimate -> Phosphate + Chorismate in the cytosol. Chorismate Synthase (EC 4.2.3.5), encoded by ele:Elen_2550.
- Chorismate -> Prephenate in the cytosol. Chorismate Mutase (EC 5.4.99.5), encoded by eyy:EGYY_24650.
- Prephenate + H+ -> Phenylpyruvate + H2O + CO2 in the cytosol. Prephenate Dehydratase (EC 4.2.1.51, 4.2.1.91), encoded by pla:Plav_0286 or ele:Elen_1274 or aoz:HUE56_11680 or ful:C4N20_13790 or pru:PRU_0284 or alq:C7Y71_000395.
- NAD + Prephenate -> NADH + CO2 + p-hydroxyphenylpyruvate in the cytosol. Prephenate Dehydrogenase (EC 1.3.1.12), encoded by ele:Elen_1331.
- L-Glutamine + Chorismate -> Anthranilate + Pyruvate + L-Glutamate + H+ in the cytosol. ANS (EC 4.1.3.27), encoded by sen:SACE_5354.
- NH3 + Chorismate -> H2O + Pyruvate + H+ + Anthranilate in the cytosol. Chorismate Pyruvate-Lyase (Amino-Accepting; Anthranilate-Forming) (EC 4.1.3.27), encoded by sen:SACE_5354.
- Pretyrosine + H+ -> L-Phenylalanine + H2O + CO2 in the cytosol. L-Arogenate hydro-lyase (decarboxylating) (EC 4.2.1.51, 4.2.1.91), encoded by pla:Plav_0286 or ele:Elen_1274 or aoz:HUE56_11680 or ful:C4N20_13790 or pru:PRU_0284 or alq:C7Y71_000395.
- NAD + Shikimate <-> 3-Dehydroshikimate + NADH + H+ in the cytosol. shikimate:NAD+ 3-oxidoreductase (EC 1.1.1.-, 1.1.1.282), encoded by ele:Elen_2551.
- NADP + Shikimate <-> NADPH + H+ + 3-Dehydroshikimate in the cytosol. Shikimate 5-Dehydrogenase (EC 1.1.1.25, 1.1.1.282), encoded by ele:Elen_2551 or ptp:RCA23_c30470.
- Indoleglycerol phosphate <-> indol + Glyceraldehyde3-phosphate in the cytosol. (1S,2R)-1-C-(Indol-3-Yl)Glycerol 3-Phosphate D-Glyceraldehyde-3-Phosphate-Lyase (EC 4.1.2.8, 4.2.1.20), encoded by ele:Elen_1225.
- L-Serine + indol -> L-Tryptophan + H2O in the cytosol. L-Serine hydro-lyase (adding indoleglycerol-phosphate) (EC 4.2.1.122, 4.2.1.20), encoded by ele:Elen_1225.